One subsystem of Variovorax_CF313_pacbio.gbk_genome_proteins_newids (pranjan77/syncom_tests), a genome-scale metabolic model of an organism or community that the file does not name: 19 reactions.
The model file names no subsystems; reactions are grouped by the subsystem or pathway that their identifiers have in BiGG, VMH, KEGG or MetaCyc, so a group may be only a fragment of its pathway.

1. FAD_1
   CoA + FAD + NAD+ + Octacosanoyl-CoA + 2 H+ → Acetyl-CoA + FADH2 + Hexsanoyl-CoA + NADH  (cytosol)

2. FAD_2
   CoA + FAD + Hexsanoyl-CoA + NAD+ + 2 H+ → Acetyl-CoA + FADH2 + NADH + Tetsanoyl-CoA  (cytosol)

3. FAD_3
   CoA + FAD + NAD+ + Tetsanoyl-CoA + 2 H+ → Acetyl-CoA + Docosanoyl-CoA + FADH2 + NADH  (cytosol)

4. FAD_4
   CoA + Docosanoyl-CoA + FAD + NAD+ + 2 H+ → Acetyl-CoA + 1-eicosanoyl-CoA + FADH2 + NADH  (cytosol)

5. FAD_5
   CoA + 1-eicosanoyl-CoA + FAD + NAD+ + 2 H+ → Acetyl-CoA + FADH2 + NADH + Octadecanoyl-CoA  (cytosol)

6. FAD_6
   CoA + FAD + NAD+ + Octadecanoyl-CoA + 2 H+ → Acetyl-CoA + FADH2 + Hexadecanoyl-CoA + NADH  (cytosol)

7. FAD_7
   CoA + FAD + Hexadecanoyl-CoA + NAD+ + 2 H+ → Acetyl-CoA + FADH2 + NADH + Tetradecanoyl-CoA (n-C14:0CoA)  (cytosol)

8. Triacylglycerol lipase  extracellular hexadecanoate
   H2O + Triacylglycerol hexadecanoate → 1,2-Diacyl-sn-glycerol (dihexadecanoyl, n-C16:0) + H+ + Hexadecanoate (n-C16:0)  (extracellular space)

9. Diacyl sn glycerol lipase  extracellular hexadecanoate
   1,2-Diacyl-sn-glycerol (dihexadecanoyl, n-C16:0) + H2O → 1 Acyl sn glycerol hexadecanoate + H+ + Hexadecanoate (n-C16:0)  (extracellular space)

10. Acylglycerol lipase  extracellular hexadecanoate
   1 Acyl sn glycerol hexadecanoate + H2O → Glycerol + H+ + Hexadecanoate (n-C16:0)  (extracellular space)

11. Triacylglycerol lipase  extracellular octadecanoate
   H2O + Triacylglycerol octadecanoate → 1,2-Diacyl-sn-glycerol (dioctadecanoyl, n-C18:0) + H+ + Octadecanoate (n-C18:0)  (extracellular space)

12. Diacyl sn glycerol lipase  extracellular octadecanoate
   1,2-Diacyl-sn-glycerol (dioctadecanoyl, n-C18:0) + H2O → 1 Acyl sn glycerol octadecanoate + H+ + Octadecanoate (n-C18:0)  (extracellular space)

13. Acylglycerol lipase  extracellular octadecanoate
   1 Acyl sn glycerol octadecanoate + H2O → Glycerol + H+ + Octadecanoate (n-C18:0)  (extracellular space)

14. Triacylglycerol lipase  extracellular nC181d9
   H2O + Triacylglycerol nC181d9 → 1 2 Diacyl sn glycerol nC181d9 + H+ + Octadecenoate (n-C18:1)  (extracellular space)

15. Diacyl sn glycerol lipase  extracellular nC181d9
   1 2 Diacyl sn glycerol nC181d9 + H2O → 1 Acyl sn glycerol nC181d9 + H+ + Octadecenoate (n-C18:1)  (extracellular space)

16. Acylglycerol lipase  extracellular nC181d9
   1 Acyl sn glycerol nC181d9 + H2O → Glycerol + H+ + Octadecenoate (n-C18:1)  (extracellular space)

17. Triacylglycerol lipase  extracellular nC181d9d12
   H2O + Triacylglycerol nC182d9d12 → 1 2 Diacyl sn glycerol nC182d9d12 + H+ + Linoleic acid (all cis C18:2) n-6  (extracellular space)

18. Diacyl sn glycerol lipase  extracellular nC181d9d12
   1 2 Diacyl sn glycerol nC182d9d12 + H2O → 1 Acyl sn glycerol nC182d9d12 + H+ + Linoleic acid (all cis C18:2) n-6  (extracellular space)

19. Acylglycerol lipase  extracellular nC181d9d12
   1 Acyl sn glycerol nC182d9d12 + H2O → Glycerol + H+ + Linoleic acid (all cis C18:2) n-6  (extracellular space)

Subsystem: Fatty Acid Metabolism